Valine, leucine, and isoleucine metabolism in Leminorella grimontii ATCC 33999 = DSM 5078
Subsystem of AGORA 1.03 Leminorella grimontii ATCC 33999 = DSM 5078, a genome-scale metabolic model of Leminorella grimontii ATCC 33999 = DSM 5078. It holds 26 reactions and 25 genes.

- (R)-2,3-Dihydroxy-3-methylpentanoate + NADP+ <=> (R)-3-Hydroxy-3-methyl-2-oxopentanoate + H+ + NADPH in the cytosol. (R)-2,3-Dihydroxy-3-methylpentanoate:NADP+ oxidoreductase, encoded by g.206563.CDS.3731 or g.206563.CDS.3731.
- (S)-2-Aceto-2-hydroxybutanoate <=> (R)-3-Hydroxy-3-methyl-2-oxopentanoate in the cytosol. (S)-2-Aceto-2-hydroxybutanoate isomerase, encoded by g.206563.CDS.3731 or g.206563.CDS.3731.
- (R)-2,3-Dihydroxy-3-methylbutanoate => 3-methyl-2-oxobutanoate + H2O in the cytosol. dihydroxy-acid dehydratase (2,3-dihydroxy-3-methylbutanoate) (EC 4.2.1.9), encoded by g.206563.CDS.3244 or g.206563.CDS.754 or g.206563.CDS.55.
- 3-Carboxy-3-hydroxy-4-methylpentanoate + CoA + H+ <=> 3-methyl-2-oxobutanoate + Acetyl-CoA + H2O in the cytosol. 3-methyl-2-oxobutanoate synthase, encoded by g.206563.CDS.2388.
- 3-methyl-2-oxobutanoate + CoA + NAD+ => CO2 + isobutyryl-CoA(4-) + NADH in the cytosol. 2-oxoisovalerate dehydrogenase (acylating; 3-methyl-2-oxobutanoate) (EC 1.2.1.25), no gene assigned.
- 2 isobutyryl-CoA(4-) + O2 => 2 2-Methylprop-2-enoyl-CoA + 2 H2O in the cytosol. acyl-CoA dehydrogenase (Isobutiryl-CoA) (EC 1.3.99.2), encoded by g.206563.CDS.3789.
- 2-Oxoglutarate + L-valine <=> 3-methyl-2-oxobutanoate + L-glutamate(1-) in the cytosol. Valine Transaminase (EC 2.6.1.42, 2.6.1.6), encoded by g.206563.CDS.3241.
- pyruvate + L-valine <=> 3-methyl-2-oxobutanoate + L-alanine in the cytosol. Valine-pyruvate aminotransferase, reversible (EC 2.6.1.66), encoded by g.206563.CDS.1833.
- 2-Oxoglutarate + L-isoleucine <=> 3-methyl-2-oxopentanoate + L-glutamate(1-) in the cytosol. Isoleucine Transaminase (EC 2.6.1.42), encoded by g.206563.CDS.3241.
- 3-methyl-2-oxopentanoate + CoA + NAD+ => 2-methylbutanoyl-CoA(4-) + CO2 + NADH in the cytosol. 2-oxoisovalerate dehydrogenase (acylating; 3-methyl-2-oxopentanoate) (EC 1.2.1, 1.2.1.25), encoded by unknown gene.
- 2 2-methylbutanoyl-CoA(4-) + O2 => 2 2-methylcrotonoyl-CoA(4-) + 2 H2O in the cytosol. (S)-2-methylbutanoyl-CoA:oxygen 2,3-oxidoreductase (EC 1.3.99.2), encoded by g.206563.CDS.3789.
- 2-Oxoglutarate + L-leucine <=> 4-methyl-2-oxopentanoate + L-glutamate(1-) in the cytosol. Leucine Transaminase (EC 2.6.1.42, 2.6.1.6, 2.6.1.67), encoded by g.206563.CDS.3241.
- 4-methyl-2-oxopentanoate + CoA + NAD+ <=> CO2 + Isovaleryl-CoA + NADH in the cytosol. 2-oxoisovalerate dehydrogenase (acylating; 4-methyl-2-oxopentaoate) (EC 1.2.1, 1.2.1.25), encoded by unknown gene.
- (R)-2,3-Dihydroxy-3-methylpentanoate => 3-methyl-2-oxopentanoate + H2O in the cytosol. Dihydroxy-acid dehydratase (2,3-dihydroxy-3-methylpentanoate) (EC 4.2.1.9), encoded by g.206563.CDS.3244 or g.206563.CDS.754 or g.206563.CDS.55.
- 3-Carboxy-2-hydroxy-4-methylpentanoate + NAD+ <=> 3-Carboxy-4-methyl-2-oxopentanoate + H+ + NADH in the cytosol. 3-isopropylmalate dehydrogenase (EC 1.1.1.85), encoded by g.206563.CDS.2465 or g.206563.CDS.2465.
- 3-Carboxy-4-methyl-2-oxopentanoate + H+ => 4-methyl-2-oxopentanoate + CO2 in the cytosol. 2-Oxo-4-methyl-3-carboxypentanoate decarboxylation (EC 1.1.1.85), encoded by g.206563.CDS.2465.
- 3-Carboxy-2-hydroxy-4-methylpentanoate <=> 2-Isopropylmaleate + H2O in the cytosol. 3-isopropylmalate dehydratase (EC 4.2.1.33), encoded by (g.206563.CDS.2957 or g.206563.CDS.2461) or (g.206563.CDS.2070 or g.206563.CDS.2932) or ((g.206563.CDS.2932 or g.206563.CDS.2070) and (g.206563.CDS.2461 or g.206563.CDS.2957)).
- 2-Isopropylmaleate + H2O <=> 3-Carboxy-3-hydroxy-4-methylpentanoate in the cytosol. 2-isopropylmalate hydratase (EC 4.2.1.33), encoded by (g.206563.CDS.2461 or g.206563.CDS.2957) or (g.206563.CDS.2932 or g.206563.CDS.2070) or ((g.206563.CDS.2932 or g.206563.CDS.2070) and (g.206563.CDS.2461 or g.206563.CDS.2957)).
- (R)-2,3-Dihydroxy-3-methylbutanoate + NADP+ <=> (S)-2-Acetolactate + H+ + NADPH in the cytosol. ketol-acid reductoisomerase (2,3-dihydroxy-3-methylbutanoate) (EC 1.1.1.383, 1.1.1.86), encoded by g.206563.CDS.3731 or g.206563.CDS.3731.
- (S)-2-Acetolactate + Thiamine diphosphate <=> Hydroxy ethyl Thiamin diphosphate + pyruvate in the cytosol. 2-Acetolactate pyruvate-lyase (carboxylating) (EC 2.2.1.6), encoded by (g.206563.CDS.497 or g.206563.CDS.3624 or g.206563.CDS.1712 or g.206563.CDS.2994) and (g.206563.CDS.3143 or g.206563.CDS.534 or g.206563.CDS.2823).
- 2-Oxobutanoate + Hydroxy ethyl Thiamin diphosphate <=> (S)-2-Aceto-2-hydroxybutanoate + Thiamine diphosphate in the cytosol. (S)-2-Aceto-2-hydroxybutanoate pyruvate-lyase (carboxylating), encoded by (g.206563.CDS.534 or g.206563.CDS.2823 or g.206563.CDS.3143) and (g.206563.CDS.2994 or g.206563.CDS.1712 or g.206563.CDS.3624 or g.206563.CDS.497).
- H+ + pyruvate + Thiamine diphosphate => CO2 + Hydroxy ethyl Thiamin diphosphate in the cytosol. pyruvatethiamin diphosphate acetaldehydetransferase, encoded by ((g.206563.CDS.2823 or g.206563.CDS.534 or g.206563.CDS.3143) and (g.206563.CDS.2994 or g.206563.CDS.497 or g.206563.CDS.3624 or g.206563.CDS.1712)) or g.206563.CDS.2989.
- S-Acetyldihydrolipoamide + Thiamine diphosphate => Hydroxy ethyl Thiamin diphosphate + lipoamide in the cytosol. Lipoamide synthase, encoded by g.206563.CDS.2989.
- (S)-2-Acetolactate <=> 2-Oxo-3-hydroxyisovalerate in the cytosol. (S)-2-Acetolactate isomerase, encoded by g.206563.CDS.3731.
- (R)-2,3-Dihydroxy-3-methylbutanoate + NADP+ <=> 2-Oxo-3-hydroxyisovalerate + H+ + NADPH in the cytosol. ketol-acid reductoisomerase (2,3-dihydroxy-3-methylbutanoate), encoded by g.206563.CDS.3731 or g.206563.CDS.3731.
- 2-methylacetoacetyl-CoA(4-) + CoA => Acetyl-CoA + Propanoyl-CoA in the cytosol. 2-Methylacetyl-CoA thiolase (EC 2.3.1.16, 2.3.1.9), encoded by g.206563.CDS.3774 or g.206563.CDS.3581 or g.206563.CDS.3434 or g.206563.CDS.3498.